A KEGG organism pathway
Organism: Rhodococcus sp. JVH1 (Prokaryotes > Bacteria > Actinomycetota > Rhodococcus)
Derived from the reference map by orthology, which does not show that the pathway is active here.
Only part of this genome's gene assignments is listed here.

[Genes]
- secA (JVH1_04660): preprotein translocase subunit SecA [K03070; EC 7.4.2.8]
- secE (JVH1_27380): preprotein translocase subunit SecE [K03073]
- secF (JVH1_01490): preprotein translocase subunit SecF [K03074]
- secG (JVH1_00585): preprotein translocase subunit SecG [K03075]
- secY (JVH1_05565): preprotein translocase subunit SecY [K03076]
- ffh (JVH1_03625): signal recognition particle subunit SRP54 [K03106; EC 3.6.5.4]
- ftsY (JVH1_03645): fused signal recognition particle receptor [K03110]
- tatA (JVH1_27210): sec-independent protein translocase protein TatA [K03116]
- tatA (JVH1_33545): sec-independent protein translocase protein TatA [K03116]
- tatB (JVH1_06430): sec-independent protein translocase protein TatB [K03117]
- tatC (JVH1_33550): sec-independent protein translocase protein TatC [K03118]
- yajC (JVH1_01500): preprotein translocase subunit YajC [K03210]
- yidC (JVH1_18310): YidC/Oxa1 family membrane protein insertase [K03217]

This pathway is Bacterial secretion system - Rhodococcus sp. JVH1.
KEGG pathway rhoj03070
Class: Environmental Information Processing > Membrane transport
